One subsystem of AGORA2 Streptococcus mutans T4, a genome-scale metabolic model of Streptococcus mutans T4, version 2.01: 15 reactions and 11 genes.

- S-Adenosyl-L-methionine + zymosterol <=> S-Adenosyl-L-homocysteine + Fecosterol + H+ in the cytosol. S-Adenosyl-L-methionine:zymosterol C-methyltransferase, encoded by SMU63_RS04210 or I6L88_RS04600.
- S-Adenosyl-L-methionine + Cycloartenol <=> 24-Methylenecycloartanol + S-Adenosyl-L-homocysteine + H+ in the cytosol. S-Adenosyl-L-methionine: Cycloartenol Methyltransferase, encoded by SMU63_RS04210 or I6L88_RS04600.
- Caffeoyl-CoA + Pelargonidin 3,5-di-beta-D-glucoside <=> CoA + H+ + Pelargonidin 3-glucoside 5-caffeoylglucoside in the cytosol. hydroxycinnamoyl-CoA:anthocyanidin 3,5-diglucoside 5-O-glucoside-6-O-hydroxycinnamoyltransferase, encoded by SMU63_RS02185.
- Caffeoyl-CoA + Delphinidin 3,5-diglucoside <=> CoA + Delphinidin 3-glucoside 5-caffoyl-glucoside + H+ in the cytosol. hydroxycinnamoyl-CoA:anthocyanidin 3,5-diglucoside 5-O-glucoside-6-O-hydroxycinnamoyltransferase, encoded by SMU63_RS02185.
- 4-coumaroyl-CoA(4-) + Pelargonidin 3,5-di-beta-D-glucoside <=> Pelargonidin 3-O-beta-D-glucoside 5-O-(6-coumaroyl-beta-D-glucoside) + CoA in the cytosol. hydroxycinnamoyl-CoA:anthocyanidin 3,5-diglucoside 5-O-glucoside-6-O-hydroxycinnamoyltransferase, encoded by SMU63_RS02185.
- 4-coumaroyl-CoA(4-) + Delphinidin 3,5-diglucoside <=> Delphinidin 3-O-beta-D-glucoside 5-O-(6-coumaroyl-beta-D-glucoside) + CoA in the cytosol. hydroxycinnamoyl-CoA:anthocyanidin 3,5-diglucoside 5-O-glucoside-6-O-hydroxycinnamoyltransferase, encoded by SMU63_RS02185.
- Caffeoyl-CoA + Cyanin <=> Cyanidin 3-glucoside 5-caffeoylglucoside + CoA + H+ in the cytosol. hydroxycinnamoyl-CoA:anthocyanidin 3,5-diglucoside 5-O-glucoside-6-O-hydroxycinnamoyltransferase, encoded by SMU63_RS02185.
- 4-coumaroyl-CoA(4-) + Cyanin <=> Cyanidin 3-O-beta-D-glucoside 5-O-(6-coumaroyl-beta-D-glucoside) + CoA in the cytosol. hydroxycinnamoyl-CoA:anthocyanidin 3,5-diglucoside 5-O-glucoside-6-O-hydroxycinnamoyltransferase, encoded by SMU63_RS02185.
- NAD+ + (R)-Mandelate <=> Benzoylformate + H+ + NADH in the cytosol. (R)-mandelate:NAD+ 2-oxidoreductase, encoded by SMU63_RS01100 or I6L88_RS04405.
- H2O + NAD+ + (R)-(+)-Citronellal <=> Citronellate + 2 H+ + NADH in the cytosol. (R)-(+)-Citronellal:NAD+ Oxidoreductase, encoded by SMU63_RS01100 or I6L88_RS04405.
- H2O + NAD+ + (S)-3,7-Dimethyloct-6-enal <=> Citronellate + 2 H+ + NADH in the cytosol. (S)-(-)-Citronellal:NAD+ Oxidoreductase, encoded by I6L88_RS04405 or SMU63_RS01100.
- NADP+ + Thiomorpholine 3-carboxylate <=> 3,4-Dehydrothiomorpholine-3-carboxylate + H+ + NADPH in the cytosol. thiomorpholine-3-carboxylate:NADP+ 5,6-oxidoreductase, encoded by I6L88_RS03975 or I6L88_RS09460 or I6L88_RS03970.
- NAD+ + Thiomorpholine 3-carboxylate <=> 3,4-Dehydrothiomorpholine-3-carboxylate + H+ + NADH in the cytosol. thiomorpholine-3-carboxylate:NAD+ 5,6-oxidoreductase, encoded by I6L88_RS09460 or I6L88_RS03975 or I6L88_RS03970.
- Violaxanthin <=> Neoxanthin in the cytosol. violaxanthin-neoxanthin isomerase (epoxide-opening), encoded by WP_002263410.1 or WP_002284011.1 or SMU63_RS01045.
- 9-cis-Neoxanthin <=> 9-cis-Violaxanthin in the cytosol. violaxanthin-neoxanthin isomerase (epoxide-opening), encoded by WP_002284011.1 or WP_002263410.1 or SMU63_RS01045.

Subsystem: Flavonoid, isoflavonoid, and polyphenol metabolism